Pyruvate metabolism in Bacteroides ovatus ATCC 8483
Subsystem of M_Bacteroides_ovatus_ATCC_8483 (IdunBurgos/SteadierCom-Case-Studies), a genome-scale metabolic model of Bacteroides ovatus ATCC 8483. It holds 10 reactions and 16 genes.
The model file names no subsystems; reactions are grouped by the subsystem or pathway that their identifiers have in BiGG, VMH, KEGG or MetaCyc, so a group may be only a fragment of its pathway.

1. acetate kinase (ACKr), EC 2.7.2.1
   Acetate + ATP ⇌ Acetyl phosphate + ADP  (cytoplasm)
   Genes: 411476.11.peg.2957

2. phosphotransacetylase (PTAr), EC 2.3.1.8
   Acetyl-CoA + hydrogenphosphate ⇌ Acetyl phosphate + Coenzyme A  (cytoplasm)
   Genes: 411476.11.peg.2956

3. Acetyl Coenzyme A Synthetase (ACS), EC 6.2.1.1
   Acetate + ATP + Coenzyme A → Acetyl-CoA + AMP + Diphosphate  (cytoplasm)
   Genes: 411476.11.peg.1320

4. Acetyl-CoA:carbon-dioxide ligase (ADP-forming) (ACCOACL), EC 6.4.1.2
   Acetyl-CoA + Carboxybiotin-carboxyl-carrier protein → Holocarboxylase (biotin covalent bound to Lys residue of apoC) + Malonyl-CoA  (cytoplasm)
   Genes: 411476.11.peg.1069 or 411476.11.peg.3521

5. Pyruvate-flavodoxin oxidoreductase (EC 1.2.7.-) (POR4), EC 1.2.7.1
   Acetyl-CoA + Carbon dioxide + Reduced ferredoxin ⇌ Coenzyme A + Oxidized ferredoxin + proton + Pyruvate  (cytoplasm)
   Genes: 411476.11.peg.3829

6. D-Lactate Dehydrogenase (LDH_D), EC 1.1.1.28
   D-lactate + Nicotinamide adenine dinucleotide ⇌ proton + Nicotinamide adenine dinucleotide - reduced + Pyruvate  (cytoplasm)
   Genes: 411476.11.peg.3680

7. pyruvate formate lyase (PFL), EC 2.3.1.54
   Coenzyme A + Pyruvate → Acetyl-CoA + Formate  (cytoplasm)
   Genes: 411476.11.peg.3479 or (411476.11.peg.4768 and 411476.11.peg.4769)

8. alcohol dehydrogenase (ethanol) (ALCD2x), EC 1.1.1.1, 1.1.1.71
   Ethanol + Nicotinamide adenine dinucleotide ⇌ Acetaldehyde + proton + Nicotinamide adenine dinucleotide - reduced  (cytoplasm)
   Genes: 411476.11.peg.2882

9. D-Lactate dehydrogenase irreversible (D_LACD), EC 1.1.2.4, 1.1.2.5
   2 Ferricytochrome c + D-lactate → 2 Ferrocytochrome C + 2 proton + Pyruvate  (cytoplasm)
   Genes: 411476.11.peg.3680

10. Oxaloacetate Decarboxylase (OAADC), EC 1.1.1.38, 1.1.1.40, 4.1.1.-, 4.1.1.3
   proton + Oxaloacetate → Carbon dioxide + Pyruvate  (cytoplasm)
   Genes: 411476.11.peg.3787 or (411476.11.peg.3796 and 411476.11.peg.3797 and 411476.11.peg.3798) or 411476.11.peg.4466